Glycolysis / Gluconeogenesis in an organism or community that the file does not name
Subsystem of 49688 (SBRG/Pseudomonas_putida_GEMs), a genome-scale metabolic model of an organism or community that the file does not name. It holds 14 reactions and 18 genes.
The model file names no subsystems; reactions are grouped by the subsystem or pathway that their identifiers have in BiGG, VMH, KEGG or MetaCyc, so a group may be only a fragment of its pathway.

1. enolase, EC 4.2.1.11
   D-Glycerate 2-phosphate <=> H2O + Phosphoenolpyruvate  (cytosol)
   Genes: PP_1612
   MetaNetX MNXR102626

2. pyruvate kinase, EC 2.7.1.40
   ADP + H+ + Phosphoenolpyruvate => ATP + Pyruvate  (cytosol)
   Genes: PP_4301 or PP_1362

3. pyruvate dehydrogenase, EC 1.2.1, 1.2.1.51, 1.2.4.1
   CoA + NAD+ + Pyruvate => Acetyl-CoA + CO2 + NADH  (cytosol)
   Genes: (PP_0339 and PP_0338 and PP_4187) or (PP_0339 and PP_0338 and PP_5366)
   MetaNetX MNXR99843

4. phosphoenolpyruvate synthase, EC 2.7.9.2
   ATP + H2O + Pyruvate => AMP + 2 H+ + Phosphoenolpyruvate + Phosphate  (cytosol)
   Genes: PP_2082
   MetaNetX MNXR95890

5. fructose bisphosphate aldolase, EC 4.1.2.13
   D-Fructose 1,6-bisphosphate <=> Dihydroxyacetone phosphate + Glyceraldehyde 3-phosphate  (cytosol)
   Genes: PP_4960
   MetaNetX MNXR99463

6. triose phosphate isomerase, EC 5.3.1.1
   Dihydroxyacetone phosphate <=> Glyceraldehyde 3-phosphate  (cytosol)
   Genes: PP_4715

7. glyceraldehyde 3 phosphate dehydrogenase, EC 1.2.1.12
   Glyceraldehyde 3-phosphate + NAD+ + Phosphate <=> 3-Phospho-D-glyceroyl phosphate + H+ + NADH  (cytosol)
   Genes: PP_1009 or PP_2149
   MetaNetX MNXR115905

8. phosphoglycerate kinase, EC 2.7.2.3
   3-Phospho-D-glycerate + ATP <=> 3-Phospho-D-glyceroyl phosphate + ADP  (cytosol)
   Genes: PP_4963
   MetaNetX MNXR94821

9. Glyceraldehyde-3-phosphate dehydrogenase (NAD(P)+) (phosphorylating), EC 1.2.1.13, 1.2.1.59
   Glyceraldehyde 3-phosphate + NADP+ + Phosphate <=> 3-Phospho-D-glyceroyl phosphate + H+ + NADPH  (cytosol)
   Genes: PP_3443

10. fructose bisphosphatase, EC 3.1.3.11
   D-Fructose 1,6-bisphosphate + H2O => D-Fructose 6-phosphate + Phosphate  (cytosol)
   Genes: PP_5040
   MetaNetX MNXR96239

11. glucose 6 phosphate isomerase, EC 5.3.1.9
   D-Glucose 6-phosphate <=> D-Fructose 6-phosphate  (cytosol)
   Genes: PP_4701
   MetaNetX MNXR102535

12. glucose 1 phosphate adenylyltransferase, EC 2.7.7.27
   ATP + D-Glucose 1-phosphate + H+ => ADPglucose + Diphosphate  (cytosol)

13. hexokinase D glucoseATP, EC 2.7.1.1
   ATP + D-Glucose => ADP + D-Glucose 6-phosphate + H+  (cytosol)
   Genes: PP_1011
   MetaNetX MNXR101809

14. phosphoglycerate mutase, EC 5.4.2.1
   D-Glycerate 2-phosphate <=> 3-Phospho-D-glycerate  (cytosol)
   Genes: PP_5056
   MetaNetX MNXR97765